SynechocystisPCC6803 (AuReMe/aureme_docker): Valine, leucine and isoleucine biosynthesis
Organism: Synechocystis sp. PCC 6803
11 reactions and 7 genes.
The model file names no subsystems; reactions are grouped by the subsystem or pathway that their identifiers have in BiGG, VMH, KEGG or MetaCyc, so a group may be only a fragment of its pathway.

- (S)-2-Aceto-2-hydroxybutanoate_cyt → (R)-3-Hydroxy-3-methyl-2-oxopentanoate_cyt in the cytosol. R288, encoded by sll1363.
- NADPH_cyt + H+_cyt + (R)-3-Hydroxy-3-methyl-2-oxopentanoate_cyt → NADP+_cyt + (R)-2,3-Dihydroxy-3-methylpentanoate_cyt in the cytosol. R289, encoded by sll1363.
- (R)-2,3-Dihydroxy-3-methylpentanoate_cyt → H2O_cyt + (S)-3-Methyl-2-oxopentanoic acid_cyt in the cytosol. R291, encoded by slr0452.
- H2O_cyt + Acetyl-CoA_cyt + 3-Methyl-2-oxobutanoic acid_cyt → (2S)-2-Isopropylmalate_cyt + CoA_cyt in the cytosol. R296, encoded by (sll1564) or (slr0186).
- (2S)-2-Isopropylmalate_cyt → H2O_cyt + 2-Isopropylmaleate_cyt in the cytosol. R297, encoded by sll1444 and sll1470.
- H2O_cyt + 2-Isopropylmaleate_cyt → (2R,3S)-3-Isopropylmalate_cyt in the cytosol. R298, encoded by sll1444 and sll1470.
- (2R,3S)-3-Isopropylmalate_cyt + NAD+_cyt → H+_cyt + (2S)-2-Isopropyl-3-oxosuccinate_cyt + NADH_cyt in the cytosol. R299, encoded by slr1517.
- H2O_cyt + Acetyl-CoA_cyt + Pyruvate_cyt → CoA_cyt + (R)-2-Methylmalate_cyt in the cytosol. R301, encoded by sll1564 or slr0186.
- (R)-2-Methylmalate_cyt ⇌ H2O_cyt + 2-Methylmaleate_cyt in the cytosol. R302, encoded by sll1444 and sll1470.
- H2O_cyt + 2-Methylmaleate_cyt ⇌ D-erythro-3-Methylmalate_cyt in the cytosol. R303, encoded by sll1444 and sll1470.
- D-erythro-3-Methylmalate_cyt + NAD+_cyt → H+_cyt + CO2_cyt + 2-Oxobutanoate_cyt + NADH_cyt in the cytosol. R304, encoded by slr1517.